MEint2729Balanced (celawson87/reverseEcology): genome-scale metabolic model of an organism or community that the file does not name
File MEint2729Balanced.xml in the GitHub repository celawson87/reverseEcology.

The model has 565 reactions, 714 metabolites and 382 genes. Metabolites by compartment: cytoplasm 676, extracellular 38.

Subsystems (reactions, genes):
- mycolic acid synthesis|Fatty Acid Biosynthesis FASII: 52, 10
- Glycerolipid and Glycerophospholipid Metabolism in Bacteria: 42, 7
- Fatty Acid Biosynthesis FASII: 28, 2
- ABC transporter dipeptide (TC 3.A.1.5.2): 19, 1
- Recycling of Peptidoglycan Amino Acids|Protein degradation: 18, 4
- Phosphate metabolism|Glycerolipid and Glycerophospholipid Metabolism in Bacteria: 16, 3
- Teichoic and lipoteichoic acids biosynthesis: 11, 2
- Teichoic and lipoteichoic acids biosynthesis|Methicillin resistance in Staphylococci|Teichuronic acid biosynthesis: 10, 1
- Anaerobic benzoate metabolism|Isoleucine degradation|Acetyl-CoA fermentation to Butyrate|Polyhydroxybutyrate metabolism|Fatty acid degradation regulons|Butanol Biosynthesis|Carbonate Biomineralization|n-Phenylalkanoic acid degradation|Valine degradation: 9, 10
- Purine conversions|pyrimidine conversions: 9, 1
- Reactions with no subsystem: 8, 7
- Isobutyryl-CoA to Propionyl-CoA Module|Isoleucine degradation|Branched chain amino acid degradation regulons: 8, 4
- Experimental tye|Heme and Siroheme Biosynthesis: 8, 8
- Alkanesulfonate assimilation|Alkanesulfonates Utilization: 7, 2
- Coenzyme A Biosynthesis: 7, 5
- Purine conversions: 7, 4
- Arginine Biosynthesis extended|Arginine Biosynthesis: 6, 5
- Methylglyoxal Metabolism|Glycerolipid and Glycerophospholipid Metabolism in Bacteria|Entner-Doudoroff Pathway|Pyruvate metabolism II: acetyl-CoA, acetogenesis from pyruvate: 6, 1
- polyprenyl synthesis|Nonmevalonate Branch of Isoprenoid Biosynthesis|Isoprenoid Biosynthesis: 6, 3
- Amidase clustered with urea and nitrile hydratase functions: 6, 1
- Coenzyme A Biosynthesis|Branched-Chain Amino Acid Biosynthesis: 6, 1
- pyrimidine conversions: 6, 4
- TCA Cycle: 5, 3
- Peptidoglycan Biosynthesis|Peptidoglycan Biosynthesis 2: 5, 4
- Auxin biosynthesis|Tryptophan synthesis: 5, 4
- Lysine Biosynthesis DAP Pathway: 5, 5
- Histidine Biosynthesis: 5, 8
- Common Pathway For Synthesis of Aromatic Compounds (DAHP synthase to chorismate)|Chorismate Synthesis: 4, 4
- Di-Inositol-Phosphate biosynthesis: 4, 2
- Branched-Chain Amino Acid Biosynthesis|Leucine Biosynthesis: 4, 5
- Succinate dehydrogenase: 4, 3
- Folate Biosynthesis|Folate Biosynthesis (Phoenix Copy): 4, 2
- Menaquinone and Phylloquinone Biosynthesis: 4, 5
- Fermentations: Lactate|Lactate utilization|Respiratory dehydrogenases 1|Fermentations: Mixed acid: 4, 1
- De Novo Pyrimidine Synthesis|YgfZ: 4, 2
- Fructooligosaccharides(FOS) and Raffinose Utilization|Melibiose Utilization|Galactosylceramide and Sulfatide metabolism: 4, 1
- Isobutyryl-CoA to Propionyl-CoA Module|Isoleucine degradation|Acetone Butanol Ethanol Synthesis|Acetyl-CoA fermentation to Butyrate|Valine degradation: 3, 14
- ABC transporter branched-chain amino acid (TC 3.A.1.4.1): 3, 5
- YgfZ|TCA Cycle|Succinate dehydrogenase|Serine-glyoxylate cycle: 3, 2
- Threonine and Homoserine Biosynthesis|Methionine Biosynthesis: 3, 2
- riboflavin to FAD|Riboflavin, FMN and FAD metabolism: 3, 2
- Coenzyme B12 biosynthesis: 3, 2
- Glycolysis and Gluconeogenesis, including Archaeal enzymes|Formaldehyde assimilation: Ribulose monophosphate pathway|Glycolysis and Gluconeogenesis|Sucrose Metabolism: 3, 1
- Branched-Chain Amino Acid Biosynthesis: 3, 3
- Glycerol and Glycerol-3-phosphate Uptake and Utilization: 3, 2
- NAD and NADP cofactor biosynthesis global: 3, 2
- Riboflavin, FMN and FAD metabolism: 3, 2
- Aminotransferases:Aromatic Pathway and More, A work in progress|Histidine Biosynthesis|Homogentisate pathway of aromatic compound degradation: 3, 2
- Pyridoxin (Vitamin B6) Biosynthesis: 3, 4
- Protein Acetylation and Deacetylation in Bacteria|Methylcitrate cycle|Ketoisovalerate oxidoreductase|Pyruvate metabolism II: acetyl-CoA, acetogenesis from pyruvate: 3, 1
- MLST|Purine conversions: 3, 1
- Methionine Biosynthesis: 3, 4
- Sulfate assimilation|Methionine Biosynthesis: 2, 2
- Proline Synthesis|A Hypothetical Protein Related to Proline Metabolism|Proline, 4-hydroxyproline uptake and utilization: 2, 1
- Calvin-Benson cycle|Pentose phosphate pathway: 2, 1
- Methylglyoxal Metabolism|Glutathione: Non-redox reactions: 2, 3
- Glycine and Serine Utilization|Glycine cleavage system|Photorespiration (oxidative C2 cycle): 2, 4
- De Novo Pyrimidine Synthesis: 2, 2
- YgfZ|Histidine Biosynthesis|Zinc regulated enzymes: 2, 2
- Hexitol degradation|Calvin-Benson cycle|Formaldehyde assimilation: Ribulose monophosphate pathway|Glycolysis and Gluconeogenesis: 2, 1
- YgfZ|NAD and NADP cofactor biosynthesis global|NAD regulation: 2, 1
- YgfZ|Methionine Biosynthesis|5-FCL-like protein|Acetyl-CoA pathway of CO2 fixation|One-carbon metabolism by tetrahydropterines|Serine-glyoxylate cycle: 2, 2
- Threonine and Homoserine Biosynthesis: 2, 2
- Threonine and Homoserine Biosynthesis|Phenylalanine synthesis|Proline, 4-hydroxyproline uptake and utilization|Aminotransferases:Aromatic Pathway and More, A work in progress|Glutamine, Glutamate, Aspartate and Asparagine Biosynthesis: 2, 3
- De Novo Purine Biosynthesis: 2, 2
- Folate Biosynthesis|Folate Biosynthesis (Phoenix Copy)|5-FCL-like protein|One-carbon metabolism by tetrahydropterines|Serine-glyoxylate cycle: 2, 1
- Peptidoglycan Biosynthesis|UDP-N-acetylmuramate from Fructose-6-phosphate Biosynthesis|Peptidoglycan Biosynthesis 2: 2, 2
- Hydantoin metabolism|Pyrimidine utilization: 2, 1
- Polyprenyl Diphosphate Biosynthesis|Isoprenoid Biosynthesis: 2, 1
- Terminal cytochrome C oxidases|Terminal cytochrome C oxidases copy: 2, 3
- N-linked Glycosylation in Bacteria|Lactose and Galactose Uptake and Utilization|Lacto-N-Biose I and Galacto-N-Biose Metabolic Pathway|Rhamnose containing glycans|linker unit-arabinogalactan synthesis: 2, 2
- Glycerolipid and Glycerophospholipid Metabolism in Bacteria|Glutaredoxins|Glycerol and Glycerol-3-phosphate Uptake and Utilization: 2, 1
- Fermentations: Lactate|Acetone Butanol Ethanol Synthesis|Glycerolipid and Glycerophospholipid Metabolism in Bacteria|Fermentations: Mixed acid: 2, 2
- NAD and NADP cofactor biosynthesis global|NAD regulation: 2, 2
- De Novo Purine Biosynthesis|Purine conversions: 2, 1
- Sugar utilization in Thermotoga|Glycolysis and Gluconeogenesis|Entner-Doudoroff Pathway|Sugar utilization in Thermotogales|Sucrose Metabolism: 2, 1
- Pseudomonas quinolone signal PQS|Chorismate: Intermediate for synthesis of PAPA antibiotics, PABA, anthranilate, 3-hydroxyanthranilate and more.|Tryptophan synthesis: 2, 2
- Purine Utilization: 2, 4
- Branched-Chain Amino Acid Biosynthesis|Acetoin, butanediol metabolism: 2, 4
- Glycerate metabolism|D-galactarate, D-glucarate and D-glycerate catabolism|Allantoin degradation|Photorespiration (oxidative C2 cycle)|Allantoin Utilization: 2, 1
- Dehydrogenase complexes|TCA Cycle: 2, 1
- Glycine and Serine Utilization|Serine Biosynthesis|Pyridoxin (Vitamin B6) Biosynthesis|Aminotransferases:Aromatic Pathway and More, A work in progress: 2, 1
- Hydantoin metabolism|Pyrimidine utilization|L-2-amino-thiazoline-4-carboxylic acid-Lcysteine conversion: 2, 1
- Riboflavin, FMN and FAD metabolism|YgfZ: 2, 1
- Lysine Biosynthesis DAP Pathway|Threonine and Homoserine Biosynthesis: 2, 2
- Isoleucine degradation|Valine degradation: 2, 1
- Terminal cytochrome C oxidases|Copper homeostasis|Terminal cytochrome C oxidases copy: 2, 1
- Threonine degradation|Glycine Biosynthesis: 1, 1
- Dehydrogenase complexes|Protein degradation: 1, 4
- Lactose and Galactose Uptake and Utilization|Galactosylceramide and Sulfatide metabolism: 1, 1
- Glyoxylate bypass: 1, 2
- Dehydrogenase complexes|Glycolysis and Gluconeogenesis, including Archaeal enzymes|Glycolysis and Gluconeogenesis|Entner-Doudoroff Pathway|Serine-glyoxylate cycle: 1, 1
- Glycine and Serine Utilization|Serine Biosynthesis|Pyridoxin (Vitamin B6) Biosynthesis: 1, 3
- LOcore oligosaccharide biosynthesis|linker unit-arabinogalactan synthesis: 1, 1
- High affinity phosphate transporter and control of PHO regulon|P uptake (cyanobacteria)|Phosphate metabolism: 1, 3
- Quinolinic acid and its derivatives|YgfZ|Cobalt-zinc-cadmium resistance|NAD and NADP cofactor biosynthesis global|NAD regulation: 1, 1
- Peptidoglycan Biosynthesis|Type IV pilus|Peptidoglycan Biosynthesis 2: 1, 1
- Respiratory Complex I: 1, 31
- Ubiquinone Menaquinone-cytochrome c reductase complexes: 1, 1
- Alanine biosynthesis|YgfZ|tRNA modification Bacteria|mcm5s2U biosynthesis in tRNA|Flavohaemoglobin|mnm5U34 biosynthesis bacteria|Fe-cluster assembly|tRNA modification yeast cytoplasmic|tRNA modification Archaea: 1, 1
- Histidine Biosynthesis|Tryptophan synthesis: 1, 2
- Arginine Biosynthesis extended: 1, 1
- Selenocysteine metabolism|tRNA modification Bacteria: 1, 1
- UDP-N-acetylmuramate from Fructose-6-phosphate Biosynthesis|Formaldehyde assimilation: Ribulose monophosphate pathway|Sialic Acid Metabolism: 1, 1
- Alanine biosynthesis|Pyruvate Alanine Serine Interconversions: 1, 1
- Tryptophan synthesis: 1, 1
- Protein Acetylation and Deacetylation in Bacteria|Methylcitrate cycle|Propionate-CoA to Succinate Module: 1, 2
- Folate Biosynthesis|Folate Biosynthesis (Phoenix Copy)|Pentose phosphate pathway: 1, 1
- Methionine Biosynthesis|Carbon monoxide induced hydrogenase: 1, 1
- Calvin-Benson cycle|2-phosphoglycolate salvage|Pentose phosphate pathway: 1, 1
- Common Pathway For Synthesis of Aromatic Compounds (DAHP synthase to chorismate)|Chorismate Synthesis|Quinate degradation: 1, 1
- Biogenesis of c-type cytochromes|YgfZ|TCA Cycle|Glyoxylate bypass|Homogentisate pathway of aromatic compound degradation|Glyoxylate Synthesis|Propionate-CoA to Succinate Module|Serine-glyoxylate cycle: 1, 1
- Folate Biosynthesis|Folate Biosynthesis (Phoenix Copy)|Nucleoside triphosphate pyrophosphohydrolase MazG: 1, 1
- Experimental tye|Zinc regulated enzymes|Heme and Siroheme Biosynthesis: 1, 1
- Lactose and Galactose Uptake and Utilization: 1, 1
- Glutamine, Glutamate, Aspartate and Asparagine Biosynthesis|Ammonia assimilation: 1, 1
- Phenylalanine and Tyrosine Branches from Chorismate: 1, 1
- De Novo Pyrimidine Synthesis|pyrimidine conversions: 1, 1
- Dehydrogenase complexes|Lipoic acid metabolism|Leucine Degradation and HMG-CoA Metabolism|Isoleucine degradation|Branched chain amino acid degradation regulons|Valine degradation: 1, 1
- Dehydrogenase complexes|TCA Cycle|Pyruvate metabolism II: acetyl-CoA, acetogenesis from pyruvate: 1, 2
- Entner-Doudoroff Pathway: 1, 1
- Ribosome biogenesis bacterial|tRNA modification Bacteria|rRNA modification Bacteria: 1, 4
- Glycine reductase, sarcosine reductase and betaine reductase: 1, 1
- Common Pathway For Synthesis of Aromatic Compounds (DAHP synthase to chorismate)|Chorismate Synthesis|YgfZ: 1, 1
- Pyruvate metabolism I: anaplerotic reactions, PEP: 1, 1
- Photorespiration (oxidative C2 cycle)|Glyoxylate bypass|Serine-glyoxylate cycle: 1, 1
- UDP-N-acetylmuramate from Fructose-6-phosphate Biosynthesis|Sialic Acid Metabolism: 1, 1
- Dehydrogenase complexes|Methionine Degradation|Pyruvate metabolism II: acetyl-CoA, acetogenesis from pyruvate: 1, 5
- Ammonia assimilation: 1, 2
- Dehydrogenase complexes|Pyruvate metabolism II: acetyl-CoA, acetogenesis from pyruvate: 1, 1
- Perosamine Synthesis Vibrio|Colanic acid biosynthesis: 1, 1
- Peptidoglycan Biosynthesis|Methicillin resistance in Staphylococci|Peptidoglycan Biosynthesis 2: 1, 1
- Staphylococcal pathogenicity islands SaPI|Purine conversions: 1, 1
- F0F1-type ATP synthase: 1, 5
- Proline Synthesis|Proline, 4-hydroxyproline uptake and utilization: 1, 1
- De Novo Pyrimidine Synthesis|Allantoin degradation|YgfZ|Zinc regulated enzymes: 1, 1
- MLST|Glycerolipid and Glycerophospholipid Metabolism in Bacteria|Dihydroxyacetone kinases|Glycerol and Glycerol-3-phosphate Uptake and Utilization: 1, 2
- CO2 uptake, carboxysome: 1, 1
- ECF class transporters|Biotin biosynthesis: 1, 1
- Glycine and Serine Utilization|Serine Biosynthesis|Glycine cleavage system|Serine-glyoxylate cycle|Glycine Biosynthesis|Folate Biosynthesis|Flavohaemoglobin|Photorespiration (oxidative C2 cycle)|Folate Biosynthesis (Phoenix Copy)|5-FCL-like protein: 1, 1
- Fatty Acid Biosynthesis FASII|Na+ translocating decarboxylases and related biotin-dependent enzymes: 1, 2
- Nonmevalonate Branch of Isoprenoid Biosynthesis|Isoprenoid Biosynthesis: 1, 1
- Transport of Zinc: 1, 2
- Methanogenesis: 1, 2
- Glyoxylate bypass|Glyoxylate Synthesis: 1, 2
- Dehydrogenase complexes|TCA Cycle|Serine-glyoxylate cycle: 1, 4
- Chitin and N-acetylglucosamine utilization|Sugar utilization in Thermotogales|Sialic Acid Metabolism: 1, 1
- Pentose phosphate pathway|YgfZ|De Novo Purine Biosynthesis: 1, 1
- Menaquinone and Phylloquinone Biosynthesis|Muconate lactonizing enzyme family: 1, 1
- Cyanate hydrolysis|Zinc regulated enzymes|CO2 uptake, carboxysome|Carboxysome|Bacterial cyanide production and tolerance mechanisms: 1, 1
- De Novo Pyrimidine Synthesis|Macromolecular synthesis operon: 1, 2
- Glu-tRNA(Gln) transamidation|tRNA aminoacylation|Heme and Siroheme Biosynthesis: 1, 1
- Biogenesis of c-type cytochromes|Experimental tye|Heme and Siroheme Biosynthesis: 1, 1
- Propionyl-CoA to Succinyl-CoA Module|Serine-glyoxylate cycle: 1, 1
- Glycolysis and Gluconeogenesis, including Archaeal enzymes|Calvin-Benson cycle|Glycolysis and Gluconeogenesis: 1, 1
- Ubiquinone Biosynthesis: 1, 2
- Histidine Biosynthesis|Purine conversions: 1, 1
- Methionine Biosynthesis|Methionine Degradation: 1, 2
- Calvin-Benson cycle|Pentose phosphate pathway|D-ribose utilization|Dihydroxyacetone kinases: 1, 1
- Glycolysis and Gluconeogenesis, including Archaeal enzymes|Threonine and Homoserine Biosynthesis|Entner-Doudoroff Pathway: 1, 2
- Purine Utilization|Purine conversions: 1, 1
- Thiamin biosynthesis|PnuC-like transporters: 1, 1
- Glycerate metabolism|Glycolysis and Gluconeogenesis, including Archaeal enzymes|Pyruvate metabolism I: anaplerotic reactions, PEP|Glycolysis and Gluconeogenesis|Fermentations: Mixed acid|Entner-Doudoroff Pathway: 1, 1
- Glycine and Serine Utilization|Glycine cleavage system|Photorespiration (oxidative C2 cycle)|YgfZ: 1, 2
- Thioredoxin-disulfide reductase|Glycine reductase, sarcosine reductase and betaine reductase|pyrimidine conversions|Wyeosine-MimG Biosynthesis: 1, 1
- Polyamine Metabolism|Putrescine utilization pathways: 1, 1
- Streptococcal Hyaluronic Acid Capsule|Sucrose Metabolism: 1, 1
- Peptide methionine sulfoxide reductase: 1, 1
- Biotin biosynthesis: 1, 1
- Protocatechuate branch of beta-ketoadipate pathway|Chloroaromatic degradation pathway|Catechol branch of beta-ketoadipate pathway: 1, 2
- Pseudomonas quinolone signal PQS|NAD and NADP cofactor biosynthesis global|Tryptophan catabolism: 1, 1
- Arginine Deiminase Pathway|Arginine Biosynthesis extended|Arginine Biosynthesis|Arginine and Ornithine Degradation: 1, 1
- Alginate metabolism|Mannose Metabolism|Perosamine Synthesis Vibrio: 1, 1
- ECF class transporters: 1, 1
- Glycolysis and Gluconeogenesis, including Archaeal enzymes|Calvin-Benson cycle|YgfZ|Glycolysis and Gluconeogenesis|Entner-Doudoroff Pathway: 1, 1
- Glycolysis and Gluconeogenesis, including Archaeal enzymes|Calvin-Benson cycle|MLST|Dihydroxyacetone kinases|Glycolysis and Gluconeogenesis: 1, 1
- Glycine and Serine Utilization|Serine Biosynthesis: 1, 1
- HPr catabolite repression system: 1, 1